b2276_del (aarthi31/MetQuest-OLD): Glutamate metabolism
Organism: Escherichia coli str. K-12 substr. MG1655
6 reactions and 11 genes.
The model file names no subsystems; reactions are grouped by the subsystem or pathway that their identifiers have in BiGG, VMH, KEGG or MetaCyc, so a group may be only a fragment of its pathway.

reaction | equation | compartment | EC | gene rule | PMID
GLUNpp: glutaminase | L Glutamine + H2O → L Glutamate + Ammonium | periplasm | 1.4.1.13, 1.4.7.1, 3.5.1.2 | ansB | -
GLNS: glutamine synthetase | ATP + L Glutamate + Ammonium → ADP + L Glutamine + H + Phosphate | cytosol | 6.3.1.2 | glnA or puuA | -
GLUN: glutaminase | L Glutamine + H2O → L Glutamate + Ammonium | cytosol | 1.4.1.13, 1.4.7.1, 3.5.1.2 | pabB or glsA or glsB | -
GLUDC: Glutamate Decarboxylase | L Glutamate + H → 4 Aminobutanoate + CO2 | cytosol | 4.1.1.15 | gadA or gadB | -
GLUDy: glutamate dehydrogenase NADP | L Glutamate + H2O + NADP+ ⇌ 2 Oxoglutarate + H + Nicotinamide adenine dinucleotide phosphate reduced + Ammonium | cytosol | 1.4.1.13, 1.4.1.3, 1.4.1.4 | gdhA | -
GLUSy: glutamate synthase NADPH | 2 Oxoglutarate + L Glutamine + H + Nicotinamide adenine dinucleotide phosphate reduced → 2 L Glutamate + NADP+ | cytosol | 1.4.1.13 | gltB and gltD | -